Organism: Homo sapiens
Category: Metabolic

## Description
A triglyceride (TG, triacylglycerol, TAG, or triacylglyceride) is an ester derived from glycerol and three fatty acids. Triglycerides are the main constituents of body fat in humans and other animals, as well as vegetable fat. They are also present in the blood to enable the bidirectional transference of adipose fat and blood glucose from the liver, and are a major component of human skin oils. (Wikipedia) De novo biosynthesis of triglycerides is also known as the phosphatidic acid pathway, and it is mainly associated with the liver and adipose tissue. All membrane-localized enzymes are coloured dark green in the image. First, dihydroxyacetone phosphate (or glycerone phosphate) from glycolysis is used by the cytosolic enzyme glycerol-3-phosphate dehydrogenase [NAD(+)] to synthesize sn-glycerol 3-phosphate. Second, the mitochondrial outer membrane enzyme glycerol-3-phosphate acyltransferase esterifies an acyl-group to the sn-1 position of sn-glycerol 3-phosphate to form 1-acyl-sn-glycerol 3-phosphate (lysophosphatidic acid or LPA). The next three steps are localized to the endoplasmic reticulum membrane. The enzyme 1-acyl-sn-glycerol-3-phosphate acyltransferase converts LPA into phosphatidic acid (1,2-diacyl-sn-glycerol 3-phosphate) by esterifying an acyl-group to the sn-2 position of the glycerol backbone. Next, magnesium-dependent phosphatidate phosphatase catalyzes the conversion of phosphatidic acid into diacylglycerol. Last, the enzyme diacylglycerol O-acyltransferase synthesizes triacylglycerol from diacylglycerol and a fatty acyl-CoA.

## Steps
1. NADH + Dihydroxyacetone phosphate + Hydrogen Ion => NAD + Glycerol 3-phosphate; enzyme: Glycerol-3-phosphate dehydrogenase [NAD(+)], cytoplasmic (GPD1)
2. Anteisopentacosanoyl-CoA + Glycerol 3-phosphate => Coenzyme A + LPA(a-25:0/0:0); enzyme: Glycerol-3-phosphate acyltransferase 1, mitochondrial (GPAM)
3. LPA(a-25:0/0:0) + Stearoyl-CoA => Coenzyme A + PA(a-25:0/18:0); enzyme: 1-acyl-sn-glycerol-3-phosphate acyltransferase alpha (AGPAT1)
4. Water + PA(a-25:0/18:0) => DG(a-25:0/18:0/0:0) + Phosphate; enzyme: Phosphatidate phosphatase LPIN1 (LPIN1)
5. DG(a-25:0/18:0/0:0) + Isoeicosanoyl-CoA => Coenzyme A + TG(a-25:0/18:0/i-20:0); enzyme: Diacylglycerol O-acyltransferase 1 (DGAT1)

## Linked pathways
Glycolysis via Dihydroxyacetone phosphate

## Proteins
Glycerol-3-phosphate acyltransferase 1, mitochondrial (GPAM, Q9HCL2); Glycerol-3-phosphate dehydrogenase [NAD(+)], cytoplasmic (GPD1, P21695); 1-acyl-sn-glycerol-3-phosphate acyltransferase alpha (AGPAT1, Q99943); Diacylglycerol O-acyltransferase 1 (DGAT1, O75907); Phosphatidate phosphatase LPIN1 (LPIN1, Q14693)

## Metabolites
Anteisopentacosanoyl-CoA; Coenzyme A; DG(a-25:0/18:0/0:0); Dihydroxyacetone phosphate; Glycerol 3-phosphate; Hydrogen Ion; Isoeicosanoyl-CoA; LPA(a-25:0/0:0); NAD; NADH; PA(a-25:0/18:0); Phosphate; Stearoyl-CoA; TG(a-25:0/18:0/i-20:0); Water

## References
PMID 18238778, PMID 21873652, PMID 16214399, PMID 8944226, PMID 24549054, PMID 7772607, PMID 14702039, PMID 17974005

Pathway: De Novo Triacylglycerol Biosynthesis TG(a-25:0/18:0/i-20:0) (SMP0038963, PW039867)